Pathway: Metabolic pathways - Lingula anatina (part 3 of 12)
KEGG pathway lak01100
Organism: Lingula anatina (Eukaryotes > Animals > other Protostomes > Brachiopoda)
Derived from the reference map by orthology, which does not show that the pathway is active here.

NAD biosynthesis, tryptophan => quinolinate => NAD (module M00912, complete in this genome):
Step 3: L-Kynurenine <=> 3-Hydroxy-L-kynurenine. L-Kynurenine + Oxygen + NADPH + H+ <=> 3-Hydroxy-L-kynurenine + NADP+ + H2O (R01960, EC 1.14.13.9). Catalysed by kynurenine 3-monooxygenase: 106173625.
Step 4: 3-Hydroxy-L-kynurenine <=> 3-Hydroxyanthranilate. 3-Hydroxy-L-kynurenine + H2O <=> 3-Hydroxyanthranilate + L-Alanine (R02668, EC 3.7.1.3). Catalysed by kynureninase: 106167795.
Step 5: 3-Hydroxyanthranilate <=> 2-Amino-3-carboxymuconate semialdehyde. 3-Hydroxyanthranilate + Oxygen <=> 2-Amino-3-carboxymuconate semialdehyde (R02665, EC 1.13.11.6). Catalysed by 3-hydroxyanthranilate 3,4-dioxygenase: 106152037.
Step 6: 2-Amino-3-carboxymuconate semialdehyde <=> Quinolinate. Quinolinate + H2O <=> 2-Amino-3-carboxymuconate semialdehyde (R04293). Non-enzymatic.
Step 7: Quinolinate <=> Nicotinate D-ribonucleotide. Nicotinate D-ribonucleotide + Diphosphate + CO2 <=> Quinolinate + 5-Phospho-alpha-D-ribose 1-diphosphate (R03348, EC 2.4.2.19). Catalysed by nicotinate-nucleotide pyrophosphorylase (carboxylating): 106165033.
Step 8: Nicotinate D-ribonucleotide <=> Deamino-NAD+. ATP + Nicotinate D-ribonucleotide <=> Diphosphate + Deamino-NAD+ (R03005, EC 2.7.7.1, 2.7.7.18). Catalysed by nicotinamide mononucleotide adenylyltransferase: 106168766.
Step 9: Deamino-NAD+ <=> NAD+. ATP + Deamino-NAD+ + L-Glutamine + H2O <=> AMP + Diphosphate + NAD+ + L-Glutamate (R00257, EC 6.3.5.1). Catalysed by NAD+ synthase (glutamine-hydrolysing): LOC106160343 (106160343), LOC106177274 (106177274).

Ubiquinone biosynthesis, eukaryotes, 4-hydroxybenzoate + polyprenyl-PP => ubiquinone (module M00128, complete in this genome):
Step 1: 4-Hydroxybenzoate + all-trans-Polyprenyl diphosphate <=> 4-Hydroxy-3-polyprenylbenzoate. all-trans-Polyprenyl diphosphate + 4-Hydroxybenzoate <=> 4-Hydroxy-3-polyprenylbenzoate + Diphosphate (R05000, EC 2.5.1.39). Catalysed by 4-hydroxybenzoate polyprenyltransferase: 106174716.
Step 2: 4-Hydroxy-3-polyprenylbenzoate <=> 3,4-Dihydroxy-5-polyprenylbenzoate. 4-Hydroxy-3-polyprenylbenzoate + 2 Reduced [2Fe-2S] ferredoxin + Oxygen + 2 H+ <=> 3,4-Dihydroxy-5-polyprenylbenzoate + 2 Oxidized [2Fe-2S] ferredoxin + H2O (R08770, EC 1.14.15.45). Catalysed by 4-hydroxy-3-polyprenylbenzoate 5-hydroxylase / 2-methoxy-6-polyprenylphenol 4-hydroxylase: 106166695.
Step 3: 3,4-Dihydroxy-5-polyprenylbenzoate <=> 3-Methoxy-4-hydroxy-5-polyprenylbenzoate. 3,4-Dihydroxy-5-polyprenylbenzoate + S-Adenosyl-L-methionine <=> 3-Methoxy-4-hydroxy-5-polyprenylbenzoate + S-Adenosyl-L-homocysteine (R08771, EC 2.1.1.114). Catalysed by polyprenyldihydroxybenzoate methyltransferase / 3-demethylubiquinol 3-O-methyltransferase: 106169042.
Step 4: 3-Methoxy-4-hydroxy-5-polyprenylbenzoate <=> 2-Polyprenyl-6-methoxyphenol. 3-Methoxy-4-hydroxy-5-polyprenylbenzoate <=> 2-Polyprenyl-6-methoxyphenol + CO2 (R08772, EC 4.1.1.130). Catalysed by 4-hydroxy-3-methoxy-5-polyprenylbenzoate decarboxylase: 106178601.
Step 5: 2-Polyprenyl-6-methoxyphenol <=> 2-Methoxy-6-all-trans-polyprenyl-1,4-benzoquinol. 2-Polyprenyl-6-methoxyphenol + 2 Reduced [2Fe-2S] ferredoxin + Oxygen + 2 H+ <=> 2-Methoxy-6-all-trans-polyprenyl-1,4-benzoquinol + 2 Oxidized [2Fe-2S] ferredoxin + H2O (R13426, EC 1.14.15.46). Catalysed by 4-hydroxy-3-polyprenylbenzoate 5-hydroxylase / 2-methoxy-6-polyprenylphenol 4-hydroxylase: 106166695.
Step 6: 2-Methoxy-6-all-trans-polyprenyl-1,4-benzoquinol <=> 5-Methoxy-2-methyl-3-(all-trans-polyprenyl)benzene-1,4-diol. S-Adenosyl-L-methionine + 2-Methoxy-6-all-trans-polyprenyl-1,4-benzoquinol <=> S-Adenosyl-L-homocysteine + 5-Methoxy-2-methyl-3-(all-trans-polyprenyl)benzene-1,4-diol (R09737, EC 2.1.1.201). Catalysed by 2-methoxy-6-polyprenyl-1,4-benzoquinol methylase: 106176215, 106176217.
Step 7: 5-Methoxy-2-methyl-3-(all-trans-polyprenyl)benzene-1,4-diol => 2-Polyprenyl-3-methyl-6-methoxy-1,4-benzoquinone. Reaction R13456. No gene is listed for this step.
Step 8: 2-Polyprenyl-3-methyl-6-methoxy-1,4-benzoquinone <=> 2-Polyprenyl-3-methyl-5-hydroxy-6-methoxy-1,4-benzoquinone. 2-Polyprenyl-3-methyl-6-methoxy-1,4-benzoquinone + NADH + Oxygen <=> 2-Polyprenyl-3-methyl-5-hydroxy-6-methoxy-1,4-benzoquinone + NAD+ + H2O (R13408, EC 1.14.13.253). Catalysed by 3-demethoxyubiquinone 3-hydroxylase (NADH): 106152769, 106156250.
Step 9: 2-Polyprenyl-3-methyl-5-hydroxy-6-methoxy-1,4-benzoquinone <=> Ubiquinone. 2-Polyprenyl-3-methyl-5-hydroxy-6-methoxy-1,4-benzoquinone + S-Adenosyl-L-methionine <=> Ubiquinone + S-Adenosyl-L-homocysteine (R08781, EC 2.1.1.64). Catalysed by polyprenyldihydroxybenzoate methyltransferase / 3-demethylubiquinol 3-O-methyltransferase: 106169042.

Tryptophan metabolism, tryptophan => kynurenine => 2-aminomuconate (module M00038, complete in this genome):
Step 1: L-Tryptophan <=> L-Formylkynurenine. Reaction R00678 (106154318, 106154798, 106161424, 106162758, 106162759, 106162760, 106162816, 106176942, 106176946, 106182094), as in step 1 of module M00912.
Step 2: L-Formylkynurenine <=> L-Kynurenine. Reaction R01959 (106180725, 106180748), as in step 2 of module M00912.
Step 3: L-Kynurenine <=> 3-Hydroxy-L-kynurenine. Reaction R01960 (106173625), as in step 3 of module M00912.
Step 4: 3-Hydroxy-L-kynurenine <=> 3-Hydroxyanthranilate. Reaction R02668 (106167795), as in step 4 of module M00912.
Step 5: 3-Hydroxyanthranilate <=> 2-Amino-3-carboxymuconate semialdehyde. Reaction R02665 (106152037), as in step 5 of module M00912.
Step 6: 2-Amino-3-carboxymuconate semialdehyde <=> 2-Aminomuconate semialdehyde. 2-Amino-3-carboxymuconate semialdehyde <=> 2-Aminomuconate semialdehyde + CO2 (R04323, EC 4.1.1.45). Catalysed by aminocarboxymuconate-semialdehyde decarboxylase: 106167821, LOC106178976 (106178976).
Step 7: 2-Aminomuconate semialdehyde <=> 2-Aminomuconate. 2-Aminomuconate semialdehyde + NAD+ + H2O <=> 2-Aminomuconate + H+ + NADH (R03889, EC 1.2.1.32). Catalysed by aminomuconate-semialdehyde dehydrogenase: LOC106166813 (106166813).

C5 isoprenoid biosynthesis, mevalonate pathway (module M00095, complete in this genome):
Step 1: Acetyl-CoA <=> Acetoacetyl-CoA. Reaction R00238 (106153726, 106159155, 106165135, 106173897, 106161772, 106179809, 106157535), as in step 28 of module M00087.
Step 2: Acetoacetyl-CoA + Acetyl-CoA <=> (S)-3-Hydroxy-3-methylglutaryl-CoA. (S)-3-Hydroxy-3-methylglutaryl-CoA + CoA <=> Acetyl-CoA + H2O + Acetoacetyl-CoA (R01978, EC 2.3.3.10). Catalysed by hydroxymethylglutaryl-CoA synthase: 106166027, 106176766.
Step 3: (S)-3-Hydroxy-3-methylglutaryl-CoA <=> (R)-Mevalonate. (R)-Mevalonate + CoA + 2 NADP+ <=> (S)-3-Hydroxy-3-methylglutaryl-CoA + 2 NADPH + 2 H+ (R02082, EC 1.1.1.34). Catalysed by hydroxymethylglutaryl-CoA reductase (NADPH): 106162017.
Step 4: (R)-Mevalonate <=> (R)-5-Phosphomevalonate. ATP + (R)-Mevalonate <=> ADP + (R)-5-Phosphomevalonate (R02245, EC 2.7.1.36). Catalysed by mevalonate kinase: LOC106155461 (106155461), 106156589.
Step 5: (R)-5-Phosphomevalonate <=> (R)-5-Diphosphomevalonate. ATP + (R)-5-Phosphomevalonate <=> ADP + (R)-5-Diphosphomevalonate (R03245, EC 2.7.4.2). Catalysed by phosphomevalonate kinase: 106179226.
Step 6: (R)-5-Diphosphomevalonate <=> Isopentenyl diphosphate. ATP + (R)-5-Diphosphomevalonate <=> ADP + Orthophosphate + Isopentenyl diphosphate + CO2 (R01121, EC 4.1.1.33). Catalysed by diphosphomevalonate decarboxylase: 106160904, 106174024.
Step 7: Isopentenyl diphosphate <=> Dimethylallyl diphosphate (R01123, EC 5.3.3.2). Catalysed by isopentenyl-diphosphate Delta-isomerase: 106165451, 106178391.

Purine degradation, xanthine => urea (module M00546, complete in this genome):
Step 1: Xanthine <=> Urate. Reaction R02103 (LOC106150636, 106154083, LOC106154084, 106155380, LOC106156363, 106164024, LOC106165802, LOC106168247, LOC106168374, 106168375, LOC106171242, LOC106176707, 112042293), as in step 7 of module M00958. Alternatively: Reaction R02107 (LOC106150636, 106154083, LOC106154084, 106155380, LOC106156363, 106164024, LOC106165802, LOC106168247, LOC106168374, 106168375, LOC106171242, LOC106176707, 112042293), as in step 7 of module M00958.
Step 2: Urate <=> 5-Hydroxyisourate. Urate + Oxygen + H2O <=> 5-Hydroxyisourate + Hydrogen peroxide (R02106, EC 1.7.3.3). Catalysed by urate oxidase: 106154707, 106179546.
Step 3: 5-Hydroxyisourate <=> 5-Hydroxy-2-oxo-4-ureido-2,5-dihydro-1H-imidazole-5-carboxylate. 5-Hydroxyisourate + H2O <=> 5-Hydroxy-2-oxo-4-ureido-2,5-dihydro-1H-imidazole-5-carboxylate (R06601, EC 3.5.2.17). Catalysed by 5-hydroxyisourate hydrolase: 106178545.
Step 4: 5-Hydroxy-2-oxo-4-ureido-2,5-dihydro-1H-imidazole-5-carboxylate <=> (S)-Allantoin. 5-Hydroxy-2-oxo-4-ureido-2,5-dihydro-1H-imidazole-5-carboxylate <=> (S)-Allantoin + CO2 (R06604, EC 4.1.1.97). Catalysed by 2-oxo-4-hydroxy-4-carboxy-5-ureidoimidazoline decarboxylase: 106153012, 106153015.
Step 5: (S)-Allantoin <=> Allantoate. (S)-Allantoin + H2O <=> Allantoate (R02425, EC 3.5.2.5). Catalysed by allantoinase: 106173365.
Step 6: Allantoate <=> Urea. Allantoate + H2O <=> (S)-Ureidoglycolate + Urea (R02422, EC 3.5.3.4). Catalysed by allantoicase: LOC106164751 (106164751).

Pyrimidine degradation, uracil => beta-alanine, thymine => 3-aminoisobutanoate (module M00046, complete in this genome):
Step 1: Uracil <=> 5,6-Dihydrouracil. 5,6-Dihydrouracil + NADP+ <=> Uracil + NADPH + H+ (R00978, EC 1.3.1.2). Catalysed by dihydropyrimidine dehydrogenase (NADP+): 106175633, 106175638, 106178467.
Step 2: 5,6-Dihydrouracil <=> 3-Ureidopropionate. 5,6-Dihydrouracil + H2O <=> 3-Ureidopropionate (R02269, EC 3.5.2.2). Catalysed by dihydropyrimidinase: 106151691.
Step 3: 3-Ureidopropionate <=> beta-Alanine. 3-Ureidopropionate + H2O <=> beta-Alanine + CO2 + Ammonia (R00905, EC 3.5.1.6). Catalysed by beta-ureidopropionase: 106166453, 106169821.
Step 4: New starting compound: Thymine <=> (R)-5,6-Dihydrothymine. (R)-5,6-Dihydrothymine + NADP+ <=> Thymine + NADPH + H+ (R01415, EC 1.3.1.2). Catalysed by dihydropyrimidine dehydrogenase (NADP+): 106175633, 106175638, 106178467.
Step 5: (R)-5,6-Dihydrothymine <=> (R)-3-Ureidoisobutyrate. (R)-5,6-Dihydrothymine + H2O <=> (R)-3-Ureidoisobutyrate (R03055, EC 3.5.2.2). Catalysed by dihydropyrimidinase: 106151691.
Step 6: (R)-3-Ureidoisobutyrate <=> (R)-3-Amino-2-methylpropanoate. (R)-3-Ureidoisobutyrate + H2O <=> (R)-3-Amino-2-methylpropanoate + CO2 + Ammonia (R04666, EC 3.5.1.6). Catalysed by beta-ureidopropionase: 106166453, 106169821.

Tetrahydrobiopterin biosynthesis, GTP => BH4 (module M00842, complete in this genome):
Step 1: GTP <=> Formamidopyrimidine nucleoside triphosphate. GTP + H2O <=> Formamidopyrimidine nucleoside triphosphate (R00428, EC 3.5.4.16). Catalysed by GTP cyclohydrolase IA: 106171897.
Step 2: Formamidopyrimidine nucleoside triphosphate <=> 2,5-Diaminopyrimidine nucleoside triphosphate. Formamidopyrimidine nucleoside triphosphate + H2O <=> 2,5-Diaminopyrimidine nucleoside triphosphate + Formate (R05046, EC 3.5.4.16). Catalysed by GTP cyclohydrolase IA: 106171897.
Step 3: 2,5-Diaminopyrimidine nucleoside triphosphate <=> 2,5-Diamino-6-(5'-triphosphoryl-3',4'-trihydroxy-2'-oxopentyl)-amino-4-oxopyrimidine (R05048, EC 3.5.4.16). Catalysed by GTP cyclohydrolase IA: 106171897.
Step 4: 2,5-Diamino-6-(5'-triphosphoryl-3',4'-trihydroxy-2'-oxopentyl)-amino-4-oxopyrimidine <=> 7,8-Dihydroneopterin 3'-triphosphate. 7,8-Dihydroneopterin 3'-triphosphate + H2O <=> 2,5-Diamino-6-(5'-triphosphoryl-3',4'-trihydroxy-2'-oxopentyl)-amino-4-oxopyrimidine (R04639, EC 3.5.4.16). Catalysed by GTP cyclohydrolase IA: 106171897.
Step 5: 7,8-Dihydroneopterin 3'-triphosphate <=> 6-Pyruvoyltetrahydropterin. 7,8-Dihydroneopterin 3'-triphosphate <=> 6-Pyruvoyltetrahydropterin + Triphosphate (R04286, EC 4.2.3.12). Catalysed by 6-pyruvoyltetrahydropterin/6-carboxytetrahydropterin synthase: 106157262.
Step 6: 6-Pyruvoyltetrahydropterin <=> Tetrahydrobiopterin. Tetrahydrobiopterin + 2 NADP+ <=> 6-Pyruvoyltetrahydropterin + 2 NADPH + 2 H+ (R08208, EC 1.1.1.153). Catalysed by sepiapterin reductase: 106178646.

Pyrimidine deoxyribonucleotide biosynthesis, UDP => dTTP (module M00938, complete in this genome):
Step 1: UDP <=> dUDP. Reaction R02018 (106154653, 106170045, 106178433), as in step 7 of module M00053.
Step 2: dUDP <=> dUTP. Reaction R02331 (106154435, 106176465, 106176812, 106177622, 106165929), as in step 8 of module M00053.
Step 3: dUTP <=> dUMP. dUTP + H2O <=> dUMP + Diphosphate (R02100, EC 3.6.1.23). Catalysed by dUTP diphosphatase: 106154984, 106154986.
Step 4: dUMP <=> dTMP. dUMP + 5,10-Methylenetetrahydrofolate <=> Dihydrofolate + dTMP (R02101, EC 2.1.1.45). Catalysed by thymidylate synthase: 106163878.
Step 5: dTMP <=> dTDP. ATP + dTMP <=> ADP + dTDP (R02094, EC 2.7.4.9). Catalysed by dTMP kinase: 106178669, LOC106178671 (106178671).
Step 6: dTDP <=> dTTP. ATP + dTDP <=> ADP + dTTP (R02093, EC 2.7.4.6). Catalysed by nucleoside-diphosphate kinase: 106154435, 106176465, 106176812, 106177622; adenylate/nucleoside-diphosphate kinase: 106165929.

Urea cycle (module M00029, complete in this genome):
Step 1: Ammonia <=> Carbamoyl phosphate. 2 ATP + Ammonia + CO2 + H2O <=> 2 ADP + Orthophosphate + Carbamoyl phosphate (R00149, EC 6.3.4.16). Catalysed by carbamoyl-phosphate synthase (ammonia): 106172324, 106173741.
Step 2: Carbamoyl phosphate + L-Ornithine <=> L-Citrulline. Carbamoyl phosphate + L-Ornithine <=> Orthophosphate + L-Citrulline (R01398, EC 2.1.3.3). Catalysed by ornithine carbamoyltransferase: 106167056.
Step 3: L-Citrulline + L-Aspartate <=> N-(L-Arginino)succinate. ATP + L-Citrulline + L-Aspartate <=> AMP + Diphosphate + N-(L-Arginino)succinate (R01954, EC 6.3.4.5). Catalysed by argininosuccinate synthase: 106151499, LOC106176073 (106176073).
Step 4: N-(L-Arginino)succinate <=> L-Arginine + Fumarate. N-(L-Arginino)succinate <=> Fumarate + L-Arginine (R01086, EC 4.3.2.1). Catalysed by argininosuccinate lyase: 106153743.
Step 5: L-Arginine <=> L-Ornithine + Urea. L-Arginine + H2O <=> L-Ornithine + Urea (R00551, EC 3.5.3.1). Catalysed by arginase: 106181519.

Guanine ribonucleotide biosynthesis, IMP => GDP,GTP (module M00050, complete in this genome):
Step 1: IMP <=> Xanthosine 5'-phosphate. IMP + NAD+ + H2O <=> Xanthosine 5'-phosphate + NADH + H+ (R01130, EC 1.1.1.205). Catalysed by IMP dehydrogenase: 106182068.
Step 2: Xanthosine 5'-phosphate <=> GMP. ATP + Xanthosine 5'-phosphate + Ammonia <=> AMP + Diphosphate + GMP (R01230, EC 6.3.5.2). Catalysed by GMP synthase (glutamine-hydrolysing): 106157391, 106169407. Alternatively: ATP + Xanthosine 5'-phosphate + L-Glutamine + H2O <=> AMP + Diphosphate + GMP + L-Glutamate (R01231, EC 6.3.5.2). Catalysed by GMP synthase (glutamine-hydrolysing): 106157391, 106169407.
Step 3: GMP <=> GDP. ATP + GMP <=> ADP + GDP (R00332, EC 2.7.4.8). Catalysed by guanylate kinase: 106171907.
Step 4: GDP <=> GTP. ATP + GDP <=> ADP + GTP (R00330, EC 2.7.4.6). Catalysed by nucleoside-diphosphate kinase: 106154435, 106176465, 106176812, 106177622; adenylate/nucleoside-diphosphate kinase: 106165929.

Pyrimidine ribonucleotide biosynthesis, UMP => UDP/UTP,CDP/CTP (module M00052, complete in this genome):
Step 1: UMP <=> UDP. ATP + UMP <=> ADP + UDP (R00158, EC 2.7.4.14). Catalysed by UMP-CMP kinase: 106176556; UMP-CMP kinase 2, mitochondrial: 106170013.
Step 2: UDP <=> UTP. ATP + UDP <=> ADP + UTP (R00156, EC 2.7.4.6). Catalysed by nucleoside-diphosphate kinase: 106154435, 106176465, 106176812, 106177622; adenylate/nucleoside-diphosphate kinase: 106165929.
Step 3: UTP <=> CTP. ATP + UTP + Ammonia <=> ADP + Orthophosphate + CTP (R00571, EC 6.3.4.2). Catalysed by CTP synthase: 106155249. Alternatively: ATP + UTP + L-Glutamine + H2O <=> ADP + Orthophosphate + CTP + L-Glutamate (R00573, EC 6.3.4.2). Catalysed by CTP synthase: 106155249.
Step 4: CTP <=> CDP. ATP + CDP <=> ADP + CTP (R00570, EC 2.7.4.6). Catalysed by nucleoside-diphosphate kinase: 106154435, 106176465, 106176812, 106177622; adenylate/nucleoside-diphosphate kinase: 106165929.

C1-unit interconversion, eukaryotes (module M00141, complete in this genome):
Step 1: Tetrahydrofolate <=> 5,10-Methylenetetrahydrofolate. 5,10-Methylenetetrahydrofolate + Glycine + H2O <=> Tetrahydrofolate + L-Serine (R00945, EC 2.1.2.1). Catalysed by glycine hydroxymethyltransferase: 106152198, 106155097.
Step 2: 5,10-Methylenetetrahydrofolate <=> 5,10-Methenyltetrahydrofolate. 5,10-Methylenetetrahydrofolate + NADP+ <=> 5,10-Methenyltetrahydrofolate + NADPH (R01220, EC 1.5.1.5). Catalysed by methylenetetrahydrofolate dehydrogenase (NADP+) / methenyltetrahydrofolate cyclohydrolase / formyltetrahydrofolate synthetase: 106174568. Alternatively: 5,10-Methylenetetrahydrofolate + NAD+ <=> 5,10-Methenyltetrahydrofolate + NADH (R01218, EC 1.5.1.15). Catalysed by methylenetetrahydrofolate dehydrogenase(NAD+) / 5,10-methenyltetrahydrofolate cyclohydrolase: 106154809.
Step 3: 5,10-Methenyltetrahydrofolate <=> 10-Formyltetrahydrofolate. 5,10-Methenyltetrahydrofolate + H2O <=> 10-Formyltetrahydrofolate + H+ (R01655, EC 3.5.4.9). Catalysed by methylenetetrahydrofolate dehydrogenase (NADP+) / methenyltetrahydrofolate cyclohydrolase / formyltetrahydrofolate synthetase: 106174568; methylenetetrahydrofolate dehydrogenase(NAD+) / 5,10-methenyltetrahydrofolate cyclohydrolase: 106154809.
Step 4: 10-Formyltetrahydrofolate <=> Tetrahydrofolate. Tetrahydrofolate + Formate + ATP <=> ADP + Orthophosphate + 10-Formyltetrahydrofolate (R00943, EC 6.3.4.3). Catalysed by methylenetetrahydrofolate dehydrogenase (NADP+) / methenyltetrahydrofolate cyclohydrolase / formyltetrahydrofolate synthetase: 106174568.

Tyrosine degradation, tyrosine => homogentisate (module M00044, complete in this genome):
Step 1: L-Tyrosine <=> 3-(4-Hydroxyphenyl)pyruvate. L-Tyrosine + 2-Oxoglutarate <=> 3-(4-Hydroxyphenyl)pyruvate + L-Glutamate (R00734, EC 2.6.1.1, 2.6.1.5). Catalysed by tyrosine aminotransferase: 106160540; aspartate aminotransferase, cytoplasmic: 106176584; aspartate aminotransferase, mitochondrial: 106175723.
Step 2: 3-(4-Hydroxyphenyl)pyruvate <=> Homogentisate. 3-(4-Hydroxyphenyl)pyruvate + Oxygen <=> Homogentisate + CO2 (R02521, EC 1.13.11.27). Catalysed by 4-hydroxyphenylpyruvate dioxygenase: 106176239.
Step 3: Homogentisate <=> 4-Maleylacetoacetate. Homogentisate + Oxygen <=> 4-Maleylacetoacetate (R02519, EC 1.13.11.5). Catalysed by homogentisate 1,2-dioxygenase: 106151060.
Step 4: 4-Maleylacetoacetate <=> 4-Fumarylacetoacetate (R03181, EC 5.2.1.2). Catalysed by maleylacetoacetate isomerase: 106172347, LOC106172362 (106172362).
Step 5: 4-Fumarylacetoacetate <=> Acetoacetate + Fumarate. Acetoacetate + Fumarate <=> 4-Fumarylacetoacetate + H2O (R01364, EC 3.7.1.2). Catalysed by fumarylacetoacetase: 106169926.

Coenzyme A biosynthesis, pantothenate => CoA (module M00120, complete in this genome):
Step 1: Pantothenate <=> D-4'-Phosphopantothenate. ATP + Pantothenate <=> ADP + D-4'-Phosphopantothenate (R03018, EC 2.7.1.33). Catalysed by type II pantothenate kinase: 106176544.
Step 2: D-4'-Phosphopantothenate <=> (R)-4'-Phosphopantothenoyl-L-cysteine. ATP + D-4'-Phosphopantothenate + L-Cysteine <=> AMP + Diphosphate + (R)-4'-Phosphopantothenoyl-L-cysteine (R04230, EC 6.3.2.51). Catalysed by phosphopantothenate---cysteine ligase (ATP): 106158648, 106158669.
Step 3: (R)-4'-Phosphopantothenoyl-L-cysteine <=> Pantetheine 4'-phosphate. (R)-4'-Phosphopantothenoyl-L-cysteine <=> Pantetheine 4'-phosphate + CO2 (R03269, EC 4.1.1.36). Catalysed by phosphopantothenoylcysteine decarboxylase: 106174441, 106181718.
Step 4: Pantetheine 4'-phosphate <=> Dephospho-CoA. ATP + Pantetheine 4'-phosphate <=> Diphosphate + Dephospho-CoA (R03035, EC 2.7.7.3). Catalysed by phosphopantetheine adenylyltransferase / dephospho-CoA kinase: 106152114.
Step 5: Dephospho-CoA <=> CoA. ATP + Dephospho-CoA <=> ADP + CoA (R00130, EC 2.7.1.24). Catalysed by phosphopantetheine adenylyltransferase / dephospho-CoA kinase: 106152114.

Sphingosine biosynthesis (module M00099, complete in this genome):
Step 1: Palmitoyl-CoA <=> 3-Dehydrosphinganine. Palmitoyl-CoA + L-Serine <=> 3-Dehydrosphinganine + CoA + CO2 (R01281, EC 2.3.1.50). Catalysed by serine palmitoyltransferase: 106152894, 106170646, 106170711, 106173331.
Step 2: 3-Dehydrosphinganine <=> Sphinganine. Sphinganine + NADP+ <=> 3-Dehydrosphinganine + NADPH + H+ (R02978, EC 1.1.1.102). Catalysed by 3-dehydrosphinganine reductase: 106152972, 106158022.
Step 3: Sphinganine <=> Dihydroceramide. Acyl-CoA + Sphinganine <=> CoA + Dihydroceramide (R06517, EC 2.3.1.291, 2.3.1.299). Catalysed by sphingoid base N-stearoyltransferase: 106174562; sphingoid base N-palmitoyltransferase: 106153017, 106153023.
Step 4: Dihydroceramide <=> N-Acylsphingosine. Dihydroceramide + 2 Ferrocytochrome b5 + Oxygen + 2 H+ <=> N-Acylsphingosine + 2 Ferricytochrome b5 + 2 H2O (R06519, EC 1.14.19.17). Catalysed by sphingolipid 4-desaturase/C4-monooxygenase: 106160143, 106161831.
Step 5: N-Acylsphingosine <=> Sphingosine. N-Acylsphingosine + H2O <=> Fatty acid + Sphingosine (R01494, EC 3.5.1.23). Catalysed by alkaline ceramidase: 106150740; acid ceramidase: 106155763, 106155770; neutral ceramidase: 106168243, 106168246.

N-glycan precursor trimming (module M00073, complete in this genome):
Step 1: (Glc)3 (GlcNAc)2 (Man)9 (Asn)1 <=> (Glc)2 (GlcNAc)2 (Man)9 (Asn)1. H2O + G00009 <=> beta-D-Glucose + G00171 (R05979, EC 3.2.1.106). Catalysed by mannosyl-oligosaccharide glucosidase: 106158814.
Step 2: (Glc)2 (GlcNAc)2 (Man)9 (Asn)1 <=> (Glc)1 (GlcNAc)2 (Man)9 (Asn)1. H2O + G00171 <=> D-Glucose + G00010 (R05980, EC 3.2.1.207). Catalysed by mannosyl-oligosaccharide alpha-1,3-glucosidase: 106165564.
Step 3: (Glc)1 (GlcNAc)2 (Man)9 (Asn)1 <=> (GlcNAc)2 (Man)9 (Asn)1. H2O + G00010 <=> D-Glucose + G00011 (R05981, EC 3.2.1.207). Catalysed by mannosyl-oligosaccharide alpha-1,3-glucosidase: 106165564.
Step 4: (GlcNAc)2 (Man)9 (Asn)1 <=> (GlcNAc)2 (Man)8 (Asn)1. H2O + G00011 <=> D-Mannose + G10694 (R06722, EC 3.2.1.209). Catalysed by endoplasmic reticulum Man9GlcNAc2 1,2-alpha-mannosidase: 106161727, 106176115.
Step 5: (GlcNAc)2 (Man)8 (Asn)1 <=> (GlcNAc)2 (Man)5 (Asn)1. G10694 + 3 H2O <=> G00012 + 3 D-Mannose (R12479, EC 3.2.1.113). Catalysed by mannosyl-oligosaccharide alpha-1,2-mannosidase: 106181834.

Keratan sulfate degradation (module M00079, complete in this genome):
Step 1: Keratan sulfate <=> (Gal)2 (GlcNAc)2 (S)3. Reaction R07805. No gene is listed for this step.
Step 2: (Gal)2 (GlcNAc)2 (S)3 <=> (Gal)2 (GlcNAc)2 (S)2. G01945 + H2O <=> G01977 + Sulfate (R07806, EC 3.1.6.4). Catalysed by N-acetylgalactosamine-6-sulfatase: 106161119, 106180844.
Step 3: (Gal)2 (GlcNAc)2 (S)2 <=> (Gal)1 (GlcNAc)2 (S)2. G01977 + H2O <=> G13073 + D-Galactose (R07807, EC 3.2.1.23). Catalysed by beta-galactosidase: 106167554.
Step 4: (Gal)1 (GlcNAc)2 (S)2 <=> (Gal)1 (GlcNAc)2 (S)1. G13073 + H2O <=> G13074 + Sulfate (R07808, EC 3.1.6.14). Catalysed by N-acetylglucosamine-6-sulfatase: 106157766, 106157770, 106163980, 106166031.
Step 5: (Gal)1 (GlcNAc)2 (S)1 <=> (Gal)1 (GlcNAc)1 (S)1. G13074 + H2O <=> G01391 + N-Acetyl-D-glucosamine (R07809, EC 3.2.1.52). Catalysed by hexosaminidase: 106155065, 106155086, 106171729, 106171732, 106178458.
Alternative to steps 4-5: (Gal)1 (GlcNAc)2 (S)2 <=> (Gal)1 (GlcNAc)1 (S)1. G13073 + H2O <=> G01391 + N-Acetyl-D-glucosamine 6-sulfate (R07810, EC 3.2.1.52). Catalysed by hexosaminidase: 106155065, 106155086, 106171729, 106171732, 106178458.

Molybdenum cofactor biosynthesis, GTP => molybdenum cofactor (module M00880, complete in this genome):
Step 1: GTP <=> (8S)-3',8-Cyclo-7,8-dihydroguanosine 5'-triphosphate. GTP + S-Adenosyl-L-methionine + Reduced acceptor <=> (8S)-3',8-Cyclo-7,8-dihydroguanosine 5'-triphosphate + 5'-Deoxyadenosine + L-Methionine + Acceptor (R09394, EC 4.1.99.22). Catalysed by GTP 3',8-cyclase / cyclic pyranopterin monophosphate synthase: 106168886.
Step 2: (8S)-3',8-Cyclo-7,8-dihydroguanosine 5'-triphosphate <=> Precursor Z. (8S)-3',8-Cyclo-7,8-dihydroguanosine 5'-triphosphate + H2O <=> Precursor Z + Diphosphate (R11372, EC 4.6.1.17). Catalysed by GTP 3',8-cyclase / cyclic pyranopterin monophosphate synthase: 106168886.
Step 3: Precursor Z <=> Molybdopterin. Precursor Z + 2 Thiocarboxy-[sulfur-carrier protein] <=> Molybdopterin + 2 Sulfur-carrier protein (R09395, EC 2.8.1.12). Catalysed by molybdopterin synthase catalytic subunit: 106175869.
Step 4: Molybdopterin <=> Adenylated molybdopterin. ATP + Molybdopterin <=> Diphosphate + Adenylated molybdopterin (R09726, EC 2.7.7.75). Catalysed by gephyrin: 106165239.
Step 5: Adenylated molybdopterin <=> Molybdoenzyme molybdenum cofactor. Adenylated molybdopterin + Molybdate <=> Molybdoenzyme molybdenum cofactor + AMP + H2O (R09735, EC 2.10.1.1). Catalysed by gephyrin: 106165239.

Guanine ribonucleotide degradation, GMP => Urate (module M00959, complete in this genome):
Step 1: GMP <=> Guanosine. GMP + H2O <=> Guanosine + Orthophosphate (R01227, EC 3.1.3.5). Catalysed by 5'-nucleotidase: LOC106160766, LOC106166183, LOC106169596, LOC106171590; 5'-nucleotidase: 106159009, 106159010, 106179316, 106179324, 106179373, 106179388, 106179400, 106179823, 106180812, 106180815, 106180850.
Step 2: Guanosine <=> Guanine. Guanosine + Orthophosphate <=> Guanine + alpha-D-Ribose 1-phosphate (R02147, EC 2.4.2.1). Catalysed by purine-nucleoside phosphorylase: 106172527.
Step 3: Guanine <=> Xanthine. Guanine + H2O <=> Xanthine + Ammonia (R01676, EC 3.5.4.3). Catalysed by guanine deaminase: 106165419, 106172411.
Step 4: Xanthine <=> Urate. Reaction R02103 (LOC106150636, 106154083, LOC106154084, 106155380, LOC106156363, 106164024, LOC106165802, LOC106168247, LOC106168374, 106168375, LOC106171242, LOC106176707, 112042293), as in step 7 of module M00958. Alternatively: Reaction R02107 (LOC106150636, 106154083, LOC106154084, 106155380, LOC106156363, 106164024, LOC106165802, LOC106168247, LOC106168374, 106168375, LOC106171242, LOC106176707, 112042293), as in step 7 of module M00958.

Methionine degradation (module M00035, complete in this genome):
Step 1: L-Methionine <=> S-Adenosyl-L-methionine. Orthophosphate + Diphosphate + S-Adenosyl-L-methionine <=> ATP + L-Methionine + H2O (R00177, EC 2.5.1.6). Catalysed by S-adenosylmethionine synthetase: 106158552, 106160641, 106166473.
Step 2: S-Adenosyl-L-methionine <=> S-Adenosyl-L-homocysteine. S-Adenosyl-L-methionine + DNA cytosine <=> S-Adenosyl-L-homocysteine + 5-Methylcytosine in DNA (R04858, EC 2.1.1.37). Catalysed by DNA (cytosine-5)-methyltransferase 1: 106166632.
Step 3: S-Adenosyl-L-homocysteine <=> L-Homocysteine. S-Adenosyl-L-homocysteine + H2O <=> Adenosine + L-Homocysteine (R00192, EC 3.13.2.1). Catalysed by adenosylhomocysteinase: 106158374, 106168003, 106176757.
Step 4: L-Serine + L-Homocysteine <=> L-Cystathionine. L-Serine + L-Homocysteine <=> L-Cystathionine + H2O (R01290, EC 4.2.1.22). Catalysed by cystathionine beta-synthase: LOC106161612 (106161612).

Adenine ribonucleotide biosynthesis, IMP => ADP,ATP (module M00049, complete in this genome):
Step 1: IMP <=> N6-(1,2-Dicarboxyethyl)-AMP. GTP + IMP + L-Aspartate <=> GDP + Orthophosphate + N6-(1,2-Dicarboxyethyl)-AMP (R01135, EC 6.3.4.4). Catalysed by adenylosuccinate synthase: 106171078.
Step 2: N6-(1,2-Dicarboxyethyl)-AMP <=> AMP. N6-(1,2-Dicarboxyethyl)-AMP <=> Fumarate + AMP (R01083, EC 4.3.2.2). Catalysed by adenylosuccinate lyase: 106174979.
Step 3: AMP => ADP. ATP + AMP <=> 2 ADP (R00127, EC 2.7.4.3). Catalysed by adenylate kinase: 106160583, 106160653, 106164492, 106179094; adenylate kinase: 106152934, 106174041; adenylate/nucleoside-diphosphate kinase: 106165929. Alternatively: Nucleoside triphosphate + AMP <=> NDP + ADP (R00333, EC 2.7.4.10). Catalysed by nucleoside-triphosphate--adenylate kinase: 106176498.
Step 4: ADP <=> ATP. ATP + NDP <=> ADP + Nucleoside triphosphate (R00331, EC 2.7.4.6). Catalysed by nucleoside-diphosphate kinase: 106154435, 106176465, 106176812, 106177622; adenylate/nucleoside-diphosphate kinase: 106165929.

Inositol phosphate metabolism, PI=> PIP2 => Ins(1,4,5)P3 => Ins(1,3,4,5)P4 (module M00130, complete in this genome):
Step 1: 1-Phosphatidyl-D-myo-inositol <=> 1-Phosphatidyl-1D-myo-inositol 4-phosphate. ATP + 1-Phosphatidyl-D-myo-inositol <=> ADP + 1-Phosphatidyl-1D-myo-inositol 4-phosphate (R03361, EC 2.7.1.67). Catalysed by phosphatidylinositol 4-kinase A: 106156926, 106157120; phosphatidylinositol 4-kinase type 2: 106165704; phosphatidylinositol 4-kinase B: LOC106154897 (106154897).
Step 2: 1-Phosphatidyl-1D-myo-inositol 4-phosphate <=> 1-Phosphatidyl-D-myo-inositol 4,5-bisphosphate. ATP + 1-Phosphatidyl-1D-myo-inositol 4-phosphate <=> ADP + 1-Phosphatidyl-D-myo-inositol 4,5-bisphosphate (R03469, EC 2.7.1.68). Catalysed by 1-phosphatidylinositol-4-phosphate 5-kinase: 106152776.
Step 3: 1-Phosphatidyl-D-myo-inositol 4,5-bisphosphate <=> D-myo-Inositol 1,4,5-trisphosphate. 1-Phosphatidyl-D-myo-inositol 4,5-bisphosphate + H2O <=> D-myo-Inositol 1,4,5-trisphosphate + 1,2-Diacyl-sn-glycerol (R03435, EC 3.1.4.11). Catalysed by phosphatidylinositol phospholipase C, gamma-1: LOC106152397 (106152397); phosphatidylinositol phospholipase C, delta: 106162304, 106170687; phosphatidylinositol phospholipase C, beta: 106156684, 106156685, 106161296, 106163140; phosphatidylinositol phospholipase C, epsilon: 106171793.
Step 4: D-myo-Inositol 1,4,5-trisphosphate <=> 1D-myo-Inositol 1,3,4,5-tetrakisphosphate. ATP + D-myo-Inositol 1,4,5-trisphosphate <=> ADP + 1D-myo-Inositol 1,3,4,5-tetrakisphosphate (R03433, EC 2.7.1.127). Catalysed by 1D-myo-inositol-triphosphate 3-kinase: LOC106173514 (106173514).

Inositol phosphate metabolism, Ins(1,3,4,5)P4 => Ins(1,3,4)P3 => myo-inositol (module M00131, complete in this genome):
Step 1: 1D-myo-Inositol 1,3,4,5-tetrakisphosphate <=> 1D-myo-Inositol 1,3,4-trisphosphate. 1D-myo-Inositol 1,3,4,5-tetrakisphosphate + H2O <=> 1D-myo-Inositol 1,3,4-trisphosphate + Orthophosphate (R03430, EC 3.1.3.56). Catalysed by inositol polyphosphate 5-phosphatase INPP5A: 106179883; inositol polyphosphate 5-phosphatase INPP5J/K: 106168966.
Step 2: 1D-myo-Inositol 1,3,4-trisphosphate <=> D-myo-Inositol 3,4-bisphosphate. 1D-myo-Inositol 1,3,4-trisphosphate + H2O <=> D-myo-Inositol 3,4-bisphosphate + Orthophosphate (R03427, EC 3.1.3.57). Catalysed by inositol polyphosphate 1-phosphatase: 106157083, 106159956, 106160005.
Step 3: D-myo-Inositol 3,4-bisphosphate <=> 1D-myo-Inositol 3-phosphate. D-myo-Inositol 3,4-bisphosphate + H2O <=> 1D-myo-Inositol 3-phosphate + Orthophosphate (R04372, EC 3.1.3.66). Catalysed by inositol polyphosphate-4-phosphatase: 106161392, 106176116.
Step 4: 1D-myo-Inositol 3-phosphate <=> myo-Inositol. 1D-myo-Inositol 3-phosphate + H2O <=> myo-Inositol + Orthophosphate (R01187, EC 3.1.3.25). Catalysed by myo-inositol-1(or 4)-monophosphatase: 106152378.

Glycosaminoglycan biosynthesis, linkage tetrasaccharide (module M00057, complete in this genome):
Step 1: [Protein]-L-serine <=> (Xyl)1 (Ser)1. UDP-D-xylose + [Protein]-L-serine <=> UDP + G00154 (R05925, EC 2.4.2.26). Catalysed by protein xylosyltransferase: 106159130, 106172279.
